iPfal18 (maureencarey/paradigm): Pentose phosphate pathway
Organism: Plasmodium falciparum 3D7
7 reactions and 5 genes.
The model file names no subsystems; reactions are grouped by the subsystem or pathway that their identifiers have in BiGG, VMH, KEGG or MetaCyc, so a group may be only a fragment of its pathway.

1. Ribose-5-phosphate isomerase (RPI), EC 5.3.1.6
   Alpha-D-Ribose 5-phosphate <=> D-Ribulose 5-phosphate  (cytosol)
   Genes: PF3D7_0514600

2. Ribulose-phosphate 3-epimerase (RPEc)
   D-Ribulose 5-phosphate <=> D-Xylulose 5-phosphate  (cytosol)
   Genes: PF3D7_1219900

3. Transketolase (TKT1), EC 2.2.1.1
   Alpha-D-Ribose 5-phosphate + D-Xylulose 5-phosphate <=> Glyceraldehyde 3-phosphate + Sedoheptulose 7-phosphate  (cytosol)
   Genes: PFF0530w

4. Transketolase (TKT2), EC 2.2.1.1
   D-Erythrose 4-phosphate + D-Xylulose 5-phosphate <=> D-Fructose 6-phosphate + Glyceraldehyde 3-phosphate  (cytosol)
   Genes: PFF0530w

5. Glucose 6-phosphate dehydrogenase (G6PDH2r), EC 1.1.1.363, 1.1.1.49
   D-Glucose 6-phosphate + Nicotinamide adenine dinucleotide phosphate => 6-phospho-D-glucono-1,5-lactone + H+ + Nicotinamide adenine dinucleotide phosphate - reduced  (cytosol)
   Genes: GluPho [PF3D7_1453800]

6. 6-phosphogluconolactonase (PGL), EC 3.1.1.31
   6-phospho-D-glucono-1,5-lactone + H2O => 6-Phospho-D-gluconate + H+  (cytosol)
   Genes: GluPho [PF3D7_1453800]

7. phosphogluconate dehydrogenase (decarboxylating) (GND), EC 1.1.1.351, 1.1.1.44
   6-Phospho-D-gluconate + Nicotinamide adenine dinucleotide phosphate => CO2 + Nicotinamide adenine dinucleotide phosphate - reduced + D-Ribulose 5-phosphate  (cytosol)
   Genes: 6PGD [PF3D7_1454700]

Genes: 6PGD, GluPho, PF3D7_1219900, PF3D7_0514600, PFF0530w